Pyrimidine metabolism in Liquorilactobacillus nagelii DSM 13675
Subsystem of Lactobacillus nagelii DSM 13675 (Tjmoutinho/Lactobacillus), a genome-scale metabolic model of Liquorilactobacillus nagelii DSM 13675. It holds 42 reactions and 35 genes.
The model file names no subsystems; reactions are grouped by the subsystem or pathway that their identifiers have in BiGG, VMH, KEGG or MetaCyc, so a group may be only a fragment of its pathway.

- ATP + CMP + H+ ⇌ ADP + CDP in the cytosol. ATP:CMP phosphotransferase (EC 2.7.4.14, 2.7.4.25), encoded by 1122150_._3_._peg_._1603.
- CDP + trdrd → H2O + dCDP + trdox in the cytosol. 2'-Deoxycytidine diphosphate:oxidized-thioredoxin 2'-oxidoreductase (EC 1.17.4.1), encoded by 1122150_._3_._peg_._444 and 1122150_._3_._peg_._445 and 1122150_._3_._peg_._536.
- ATP + dCDP ⇌ ADP + dCTP in the cytosol. ATP:dCDP phosphotransferase (EC 2.7.4.6), encoded by 1122150_._3_._peg_._1670.
- ATP + H+ + dCMP ⇌ ADP + dCDP in the cytosol. ATP:dCMP phosphotransferase (EC 2.7.4.14, 2.7.4.25), encoded by 1122150_._3_._peg_._1603.
- NADPH + H+ + trdox ⇌ NADP + trdrd in the cytosol. NADPH:oxidized-thioredoxin oxidoreductase (EC 1.6.4.5, 1.8.1.9), encoded by 1122150_._3_._peg_._1324 or 1122150_._3_._peg_._2086.
- CTP + trdrd → H2O + dCTP + trdox in the cytosol. 2'-Deoxyuridine 5'-triphosphate:oxydized-thioredoxin 2'-oxidoreductase (EC 1.17.4.2), encoded by 1122150_._3_._peg_._2052.
- UTP + trdrd → H2O + dUTP + trdox in the cytosol. 2'-Deoxyuridine 5'-triphosphate:oxydized-thioredoxin 2'-oxidoreductase (EC 1.17.4.2), encoded by 1122150_._3_._peg_._2052.
- ATP + dUDP ⇌ ADP + dUTP in the cytosol. ATP:dUDP phosphotransferase (EC 2.7.4.6), encoded by 1122150_._3_._peg_._1670.
- H2O + dUTP → PPi + 2 H+ + dUMP in the cytosol. dUTP nucleotidohydrolase (EC 3.6.1.19, 3.6.1.23), encoded by 1122150_._3_._peg_._461 or (1122150_._3_._peg_._1662 or 1122150_._3_._peg_._2313).
- ATP + Deoxyuridine ⇌ ADP + H+ + dUMP in the cytosol. ATP:deoxyuridine 5'-phosphotransferase (EC 2.7.1.21), encoded by 1122150_._3_._peg_._905.
- ATP + H+ + dUMP ⇌ ADP + dUDP in the cytosol. ATP:dUMP phosphotransferase (EC 2.7.4.4, 2.7.4.9), encoded by 1122150_._3_._peg_._238.
- 5-10-Methylenetetrahydrofolate + dUMP → dTMP + Dihydrofolate in the cytosol. 5,10-Methylenetetrahydrofolate:dUMP C-methyltransferase (EC 2.1.1.45), encoded by 1122150_._3_._peg_._1616.
- ATP + Thymidine ⇌ ADP + H+ + dTMP in the cytosol. ATP:thymidine 5'-phosphotransferase (EC 2.7.1.21), encoded by 1122150_._3_._peg_._905.
- ATP + H+ + dTMP ⇌ ADP + dTDP in the cytosol. ATP:dTMP phosphotransferase (EC 2.7.4.12, 2.7.4.13, 2.7.4.9), encoded by 1122150_._3_._peg_._436.
- ATP + dTDP ⇌ ADP + TTP in the cytosol. ATP:dTDP phosphotransferase (EC 2.7.4.6), encoded by 1122150_._3_._peg_._1670.
- UDP + trdrd → H2O + dUDP + trdox in the cytosol. 2'-Deoxyuridine 5'-diphosphate:oxidized-thioredoxin 2'-oxidoreductase (EC 1.17.4.1), encoded by 1122150_._3_._peg_._444 and 1122150_._3_._peg_._445 and 1122150_._3_._peg_._536.
- ATP + CDP ⇌ ADP + CTP in the cytosol. ATP:CDP phosphotransferase (EC 2.7.4.6), encoded by 1122150_._3_._peg_._1670.
- ATP + NH3 + UTP ⇌ ADP + Phosphate + CTP + 2 H+ in the cytosol. UTP:ammonia ligase(ADP-forming) (EC 6.3.4.2), encoded by 1122150_._3_._peg_._1122 or 1122150_._3_._peg_._1103.
- H2O + H+ + Cytosine → NH3 + Uracil in the cytosol. Cytosine aminohydrolase (EC 3.5.4.1), encoded by 1122150_._3_._peg_._1746.
- NAD + Hydrouracil ⇌ NADH + H+ + Uracil in the cytosol. 5,6-Dihydrouracil:NAD+ oxidoreductase (EC 1.3.1.1), encoded by 1122150_._3_._peg_._2035.
- Uracil + ribose-5-phosphate → H2O + Pseudouridine 5'-phosphate in the cytosol. uracil hydro-lyase (adding D-ribose 5-phosphate;pseudouridine-5'-phosphate-forming) (EC 3.2.-.-, 4.2.1.70), encoded by (1122150_._3_._peg_._1005 or 1122150_._3_._peg_._2497) and 1122150_._3_._peg_._1598.
- Uracil + PRPP → PPi + H+ + UMP in the cytosol. UMP:diphosphate phospho-alpha-D-ribosyltransferase (EC 2.4.2.9), encoded by 1122150_._3_._peg_._1006 and 1122150_._3_._peg_._909.
- GTP + Uridine ⇌ GDP + H+ + UMP in the cytosol. GTP:uridine 5'-phosphotransferase (EC 2.7.1.48), encoded by 1122150_._3_._peg_._1384.
- ATP + H+ + UMP ⇌ ADP + UDP in the cytosol. ATP:UMP phosphotransferase (EC 2.7.4.14, 2.7.4.22, 2.7.4.4), encoded by 1122150_._3_._peg_._2199 or 1122150_._3_._peg_._238.
- ATP + Uridine ⇌ ADP + H+ + UMP in the cytosol. ATP:uridine 5'-phosphotransferase (EC 2.7.1.48), encoded by 1122150_._3_._peg_._1384.
- ITP + Uridine ⇌ H+ + IDP + UMP in the cytosol. ITP:uridine 5'-phosphotransferase (EC 2.7.1.48), encoded by 1122150_._3_._peg_._1384.
- ITP + Cytidine ⇌ CMP + H+ + IDP in the cytosol. ITP:cytidine 5'-phosphotransferase (EC 2.7.1.48), encoded by 1122150_._3_._peg_._1603.
- H2O + H+ + dCMP → NH3 + dUMP in the cytosol. dCMP aminohydrolase (EC 3.5.4.12), encoded by 1122150_._3_._peg_._1362.
- PRPP + Orotate → PPi + H+ + Orotidylic acid in the cytosol. Orotidine-5'-phosphate:diphosphate phospho-alpha-D-ribosyl-transferase (EC 2.4.2.10), encoded by 1122150_._3_._peg_._1015 or 1122150_._3_._peg_._161.
- H+ + Orotidylic acid → CO2 + UMP in the cytosol. orotidine-5'-phosphate carboxy-lyase (UMP-forming) (EC 4.1.1.23), encoded by 1122150_._3_._peg_._1014.
- H2O + S-Dihydroorotate ⇌ H+ + N-Carbamoyl-L-aspartate in the cytosol. (S)-Dihydroorotate amidohydrolase (EC 3.5.2.3), encoded by 1122150_._3_._peg_._1009.
- GTP + Cytidine ⇌ GDP + CMP + H+ in the cytosol. GTP:cytidine 5'-phosphotransferase (EC 2.7.1.-, 2.7.1.48), encoded by 1122150_._3_._peg_._1384.
- H2O + H+ + 5-Methylcytosine → NH3 + Thymine in the cytosol. 5-Methylcytosine aminohydrolase (EC 3.5.4.1), encoded by 1122150_._3_._peg_._1746.
- NAD + Dihydrothymine ⇌ NADH + H+ + Thymine in the cytosol. 5,6-Dihydrothymine:NAD+ oxidoreductase (EC 1.3.1.1), encoded by 1122150_._3_._peg_._2035.
- H2O + 2 ATP + L-Glutamine + H2CO3 → 2 ADP + Phosphate + L-Glutamate + 2 H+ + Carbamoylphosphate in the cytosol. hydrogen-carbonate:L-glutamine amido-ligase (ADP-forming, carbamate-phosphorylating) (EC 6.3.5.5), encoded by 1122150_._3_._peg_._1010 and 1122150_._3_._peg_._1011.
- L-Aspartate + Carbamoylphosphate → Phosphate + H+ + N-Carbamoyl-L-aspartate in the cytosol. Carbamoyl-phosphate:L-aspartate carbamoyltransferase (EC 2.1.3.2), encoded by 1122150_._3_._peg_._1008.
- ATP + Cytidine ⇌ ADP + CMP + H+ in the cytosol. ATP:cytidine 5'-phosphotransferase (EC 2.7.1.-, 2.7.1.213, 2.7.1.48), encoded by 1122150_._3_._peg_._1384.
- H2O + H+ + Deoxycytidine → NH3 + Deoxyuridine in the cytosol. Deoxycytidine aminohydrolase (EC 3.5.4.14, 3.5.4.5), encoded by 1122150_._3_._peg_._1515.
- H2O + H+ + Cytidine → NH3 + Uridine in the cytosol. Cytidine aminohydrolase (EC 3.5.4.5), encoded by 1122150_._3_._peg_._1515.
- ATP + UDP ⇌ ADP + UTP in the cytosol. ATP:UDP phosphotransferase (EC 2.7.4.6), encoded by 1122150_._3_._peg_._1670.
- H2O + ATP + L-Glutamine + UTP → ADP + Phosphate + L-Glutamate + CTP + 2 H+ in the cytosol. UTP:L-glutamine amido-ligase (ADP-forming) (EC 6.3.4.2), encoded by 1122150_._3_._peg_._1122 or 1122150_._3_._peg_._1103.
- UTP + Cytidine ⇌ UDP + CMP + H+ in the cytosol. UTP:cytidine 5'-phosphotransferase (EC 2.7.1.48), encoded by 1122150_._3_._peg_._1384.